Pathway: Metabolic pathways - Burkholderia pseudomallei MSHR305 (part 3 of 11)
KEGG pathway bpse01100
Organism: Burkholderia pseudomallei MSHR305 (Prokaryotes > Bacteria > Betaproteobacteria > Burkholderia)
Genes are placed on KEGG's reference pathway by orthology. The organism may not use every step.

Benzoate degradation, benzoate => catechol / methylbenzoate => methylcatechol (module M00551, complete in this genome):
(3) New starting compound: Toluate <=> cis-1,2-Dihydroxy-4-methylcyclohexa-3,5-diene-1-carboxylate. Toluate + Oxygen + NADH + H+ <=> cis-1,2-Dihydroxy-4-methylcyclohexa-3,5-diene-1-carboxylate + NAD+ (R05290, EC 1.14.12.-). Catalysed by benzoate/toluate 1,2-dioxygenase subunit alpha: benA; benzoate/toluate 1,2-dioxygenase subunit beta: benB; benzoate/toluate 1,2-dioxygenase reductase component: benC.
(4) cis-1,2-Dihydroxy-4-methylcyclohexa-3,5-diene-1-carboxylate <=> 4-Methylcatechol. cis-1,2-Dihydroxy-4-methylcyclohexa-3,5-diene-1-carboxylate + NAD+ <=> 4-Methylcatechol + CO2 + NADH + H+ (R05292, EC 1.3.1.67). Catalysed by dihydroxycyclohexadiene carboxylate dehydrogenase: BDL_5312.
(5) New starting compound: o-Toluate <=> 1,2-Dihydroxy-6-methylcyclohexa-3,5-dienecarboxylate. o-Toluate + Oxygen + NADH + H+ <=> 1,2-Dihydroxy-6-methylcyclohexa-3,5-dienecarboxylate + NAD+ (R05428, EC 1.14.12.-). Catalysed by benzoate/toluate 1,2-dioxygenase subunit alpha: benA; benzoate/toluate 1,2-dioxygenase subunit beta: benB; benzoate/toluate 1,2-dioxygenase reductase component: benC.
(6) 1,2-Dihydroxy-6-methylcyclohexa-3,5-dienecarboxylate <=> 2,3-Dihydroxytoluene. 1,2-Dihydroxy-6-methylcyclohexa-3,5-dienecarboxylate + NAD+ <=> 2,3-Dihydroxytoluene + NADH + CO2 + H+ (R05314, EC 1.3.1.68). Catalysed by dihydroxycyclohexadiene carboxylate dehydrogenase: BDL_5312.
(7) New starting compound: m-Methylbenzoate <=> 1,6-Dihydroxy-5-methylcyclohexa-2,4-dienecarboxylate. m-Methylbenzoate + NADH + Oxygen + H+ <=> 1,6-Dihydroxy-5-methylcyclohexa-2,4-dienecarboxylate + NAD+ (R05665, EC 1.14.12.-). Catalysed by benzoate/toluate 1,2-dioxygenase subunit alpha: benA; benzoate/toluate 1,2-dioxygenase subunit beta: benB; benzoate/toluate 1,2-dioxygenase reductase component: benC.
(8) 1,6-Dihydroxy-5-methylcyclohexa-2,4-dienecarboxylate <=> 2,3-Dihydroxytoluene. 1,6-Dihydroxy-5-methylcyclohexa-2,4-dienecarboxylate + NAD+ <=> 2,3-Dihydroxytoluene + CO2 + NADH + H+ (R05309, EC 1.3.1.-). Catalysed by dihydroxycyclohexadiene carboxylate dehydrogenase: BDL_5312.

Ubiquinone biosynthesis, O2-independent, prokaryotes, chorismate (+ polyprenyl-PP) => ubiquinol (module M00989, complete in this genome):
(1) Chorismate <=> 4-Hydroxybenzoate. Reaction R01302 (BDL_5574, BDL_945), as in step 1 of module M00117.
(2) 4-Hydroxybenzoate + all-trans-Polyprenyl diphosphate <=> 4-Hydroxy-3-polyprenylbenzoate. Reaction R05000 (ubiA), as in step 2 of module M00117.
(3) 4-Hydroxy-3-polyprenylbenzoate <=> 2-Polyprenylphenol. Reaction R04985 (ubiD, BDL_2334), as in step 3 of module M00117.
(4) 2-Polyprenylphenol <=> 2-Polyprenyl-6-hydroxyphenol. 2-Polyprenylphenol + Prephenate + Acceptor <=> 2-Polyprenyl-6-hydroxyphenol + Phenylpyruvate + CO2 + Reduced acceptor (R13439, EC 1.97.1.15). Catalysed by 2-(all-trans-polyprenyl)phenol 6-hydroxylase (prephenate) UbiU: BDL_3128; 2-(all-trans-polyprenyl)phenol 6-hydroxylase (prephenate) UbiV: BDL_3129.
(5) 2-Polyprenyl-6-hydroxyphenol <=> 2-Polyprenyl-6-methoxyphenol. Reaction R08769 (ubiG), as in step 5 of module M00117.
(6) 2-Polyprenyl-6-methoxyphenol <=> 2-Methoxy-6-all-trans-polyprenyl-1,4-benzoquinol. 2-Polyprenyl-6-methoxyphenol + Prephenate + Acceptor <=> 2-Methoxy-6-all-trans-polyprenyl-1,4-benzoquinol + Phenylpyruvate + CO2 + Reduced acceptor (R13440, EC 1.97.1.15). Catalysed by 2-(all-trans-polyprenyl)phenol 6-hydroxylase (prephenate) UbiU: BDL_3128; 2-(all-trans-polyprenyl)phenol 6-hydroxylase (prephenate) UbiV: BDL_3129.
(7) 2-Methoxy-6-all-trans-polyprenyl-1,4-benzoquinol <=> 5-Methoxy-2-methyl-3-(all-trans-polyprenyl)benzene-1,4-diol. Reaction R09737 (BDL_1367), as in step 7 of module M00117.
(8) 5-Methoxy-2-methyl-3-(all-trans-polyprenyl)benzene-1,4-diol <=> 3-Demethylubiquinol. 5-Methoxy-2-methyl-3-(all-trans-polyprenyl)benzene-1,4-diol + Prephenate + Acceptor <=> 3-Demethylubiquinol + Phenylpyruvate + CO2 + Reduced acceptor (R13441, EC 1.97.1.15). Catalysed by 2-(all-trans-polyprenyl)phenol 6-hydroxylase (prephenate) UbiU: BDL_3128; 2-(all-trans-polyprenyl)phenol 6-hydroxylase (prephenate) UbiV: BDL_3129.
(9) 3-Demethylubiquinol <=> Ubiquinol. Reaction R12657 (ubiG), as in step 9 of module M00117.

PreQ1 biosynthesis, GTP => 7-Aminomethyl-7-deazaguanine (module M00988, complete in this genome):
(1) GTP <=> Formamidopyrimidine nucleoside triphosphate. Reaction R00428 (BDL_4539, BDL_4825, folE, BDL_4890, folE2), as in step 1 of module M00126.
(2) Formamidopyrimidine nucleoside triphosphate <=> 2,5-Diaminopyrimidine nucleoside triphosphate. Reaction R05046 (BDL_4539, BDL_4825, folE, BDL_4890, folE2), as in step 2 of module M00126.
(3) 2,5-Diaminopyrimidine nucleoside triphosphate <=> 2,5-Diamino-6-(5'-triphosphoryl-3',4'-trihydroxy-2'-oxopentyl)-amino-4-oxopyrimidine. Reaction R05048 (BDL_4539, BDL_4825, folE, BDL_4890, folE2), as in step 3 of module M00126.
(4) 2,5-Diamino-6-(5'-triphosphoryl-3',4'-trihydroxy-2'-oxopentyl)-amino-4-oxopyrimidine <=> 7,8-Dihydroneopterin 3'-triphosphate. Reaction R04639 (BDL_4539, BDL_4825, folE, BDL_4890, folE2), as in step 4 of module M00126.
(5) 7,8-Dihydroneopterin 3'-triphosphate <=> 6-Carboxy-5,6,7,8-tetrahydropterin. 7,8-Dihydroneopterin 3'-triphosphate + H2O <=> 6-Carboxy-5,6,7,8-tetrahydropterin + Acetaldehyde + Triphosphate (R09959, EC 4.1.2.50). Catalysed by 6-pyruvoyltetrahydropterin/6-carboxytetrahydropterin synthase: queD (BDL_1814), BDL_4886.
(6) 6-Carboxy-5,6,7,8-tetrahydropterin <=> 7-Carboxy-7-carbaguanine. 6-Carboxy-5,6,7,8-tetrahydropterin <=> 7-Carboxy-7-carbaguanine + Ammonia (R10002, EC 4.3.99.3). Catalysed by 7-carboxy-7-deazaguanine synthase: BDL_1815.
(7) 7-Carboxy-7-carbaguanine <=> 7-Cyano-7-carbaguanine. 2 ATP + Ammonia + 7-Carboxy-7-carbaguanine <=> 2 AMP + 2 Diphosphate + 7-Cyano-7-carbaguanine (R09978, EC 6.3.4.20). Catalysed by 7-cyano-7-deazaguanine synthase: queC (BDL_1816).
(8) 7-Cyano-7-carbaguanine <=> 7-Aminomethyl-7-carbaguanine. 7-Aminomethyl-7-carbaguanine + 2 NADP+ <=> 7-Cyano-7-carbaguanine + 2 NADPH + 2 H+ (R07605, EC 1.7.1.13). Catalysed by 7-cyano-7-deazaguanine reductase: queF (BDL_1372).

Shikimate pathway, phosphoenolpyruvate + erythrose-4P => chorismate (module M00022, complete in this genome):
(1) Phosphoenolpyruvate + D-Erythrose 4-phosphate <=> 2-Dehydro-3-deoxy-D-arabino-heptonate 7-phosphate. Phosphoenolpyruvate + D-Erythrose 4-phosphate + H2O <=> 2-Dehydro-3-deoxy-D-arabino-heptonate 7-phosphate + Orthophosphate (R01826, EC 2.5.1.54). Catalysed by 3-deoxy-7-phosphoheptulonate synthase: BDL_2606, BDL_4591.
(2) 2-Dehydro-3-deoxy-D-arabino-heptonate 7-phosphate <=> 3-Dehydroquinate. 2-Dehydro-3-deoxy-D-arabino-heptonate 7-phosphate <=> 3-Dehydroquinate + Orthophosphate (R03083, EC 4.2.3.4). Catalysed by 3-dehydroquinate synthase: aroB (BDL_2229).
(3) 3-Dehydroquinate <=> 3-Dehydroshikimate. 3-Dehydroquinate <=> 3-Dehydroshikimate + H2O (R03084, EC 4.2.1.10). Catalysed by 3-dehydroquinate dehydratase II: aroQ (BDL_2458), aroQ (BDL_3572).
(4) 3-Dehydroshikimate <=> Shikimate. Shikimate + NADP+ <=> 3-Dehydroshikimate + NADPH + H+ (R02413, EC 1.1.1.25). Catalysed by shikimate dehydrogenase: aroE (BDL_2464).
(5) Shikimate <=> Shikimate 3-phosphate. ATP + Shikimate <=> ADP + Shikimate 3-phosphate (R02412, EC 2.7.1.71). Catalysed by shikimate kinase: BDL_2228.
(6) Shikimate 3-phosphate <=> 5-O-(1-Carboxyvinyl)-3-phosphoshikimate. Phosphoenolpyruvate + Shikimate 3-phosphate <=> Orthophosphate + 5-O-(1-Carboxyvinyl)-3-phosphoshikimate (R03460, EC 2.5.1.19). Catalysed by 3-phosphoshikimate 1-carboxyvinyltransferase: BDL_1320, aroA (BDL_1321), aroA (BDL_2919).
(7) 5-O-(1-Carboxyvinyl)-3-phosphoshikimate <=> Chorismate. 5-O-(1-Carboxyvinyl)-3-phosphoshikimate <=> Chorismate + Orthophosphate (R01714, EC 4.2.3.5). Catalysed by chorismate synthase: aroC (BDL_496).

Betaine degradation, bacteria, betaine => pyruvate (module M00975, complete in this genome):
(1) Betaine <=> N,N-Dimethylglycine. Betaine + NADH + H+ + Oxygen <=> N,N-Dimethylglycine + NAD+ + Formaldehyde + H2O (R13016, EC 1.14.13.251). Catalysed by glycine betaine monooxygenase A: BDL_3782; glycine betaine monooxygenase B: BDL_3783.
(2) N,N-Dimethylglycine <=> Sarcosine. N,N-Dimethylglycine + 2 Oxidized ferredoxin + H2O <=> Sarcosine + Formaldehyde + 2 Reduced ferredoxin + 2 H+ (R13028, EC 1.5.7.3). Catalysed by N,N-dimethylglycine/sarcosine dehydrogenase: BDL_3778; N,N-dimethylglycine/sarcosine dehydrogenase ferredoxin subunit: BDL_3779; N,N-dimethylglycine/sarcosine catabolism electron transfer flavoprotein subunit alpha: BDL_3780; N,N-dimethylglycine/sarcosine catabolism electron transfer flavoprotein subunit beta: BDL_3781.
(3) Sarcosine <=> Glycine. Sarcosine + H2O + Oxygen <=> Glycine + Formaldehyde + Hydrogen peroxide (R00610, EC 1.5.3.1). Catalysed by sarcosine oxidase, subunit alpha: BDL_4674; sarcosine oxidase, subunit beta: BDL_4676; sarcosine oxidase, subunit delta: soxD (BDL_4675); sarcosine oxidase, subunit gamma: BDL_4673. Alternatively: Sarcosine + Tetrahydrofolate + Oxygen <=> Glycine + 5,10-Methylenetetrahydrofolate + Hydrogen peroxide (R12967, EC 1.5.3.24). Catalysed by sarcosine oxidase, subunit alpha: BDL_4674; sarcosine oxidase, subunit beta: BDL_4676; sarcosine oxidase, subunit delta: soxD; sarcosine oxidase, subunit gamma: BDL_4673. Alternatively: Sarcosine + 2 Oxidized ferredoxin + H2O <=> Glycine + Formaldehyde + 2 Reduced ferredoxin + 2 H+ (R13029, EC 1.5.7.3). Catalysed by N,N-dimethylglycine/sarcosine dehydrogenase: BDL_3778; N,N-dimethylglycine/sarcosine dehydrogenase ferredoxin subunit: BDL_3779; N,N-dimethylglycine/sarcosine catabolism electron transfer flavoprotein subunit alpha: BDL_3780; N,N-dimethylglycine/sarcosine catabolism electron transfer flavoprotein subunit beta: BDL_3781.
(4) Glycine <=> L-Serine. 5,10-Methylenetetrahydrofolate + Glycine + H2O <=> Tetrahydrofolate + L-Serine (R00945, EC 2.1.2.1). Catalysed by glycine hydroxymethyltransferase: BDL_2688, glyA2 (BDL_3775).
(5) L-Serine <=> Pyruvate. L-Serine <=> Pyruvate + Ammonia (R00220, EC 4.3.1.17, 4.3.1.19). Catalysed by L-serine dehydratase: BDL_2014, BDL_4677; threonine dehydratase: ilvA (BDL_1371), psdht (BDL_3447), ilvA (BDL_4573).

UDP-MurNAc biosynthesis, Fru-6P => UDP-MurNAc (module M00995, complete in this genome):
(1) D-Fructose 6-phosphate <=> D-Glucosamine 6-phosphate. L-Glutamine + D-Fructose 6-phosphate <=> L-Glutamate + D-Glucosamine 6-phosphate (R00768, EC 2.6.1.16). Catalysed by glutamine---fructose-6-phosphate transaminase (isomerizing): BDL_1483, glmS (BDL_1672), glmS (BDL_5429), glmS (BDL_708).
(2) D-Glucosamine 6-phosphate <=> alpha-D-Glucosamine 1-phosphate. alpha-D-Glucosamine 1-phosphate <=> D-Glucosamine 6-phosphate (R02060, EC 5.4.2.10). Catalysed by phosphoglucosamine mutase: glmM (BDL_658).
(3) alpha-D-Glucosamine 1-phosphate <=> N-Acetyl-alpha-D-glucosamine 1-phosphate. Acetyl-CoA + alpha-D-Glucosamine 1-phosphate <=> CoA + N-Acetyl-alpha-D-glucosamine 1-phosphate (R05332, EC 2.3.1.157). Catalysed by bifunctional UDP-N-acetylglucosamine pyrophosphorylase / glucosamine-1-phosphate N-acetyltransferase: glmU (BDL_1671).
(4) N-Acetyl-alpha-D-glucosamine 1-phosphate <=> UDP-N-acetyl-alpha-D-glucosamine. UTP + N-Acetyl-alpha-D-glucosamine 1-phosphate <=> Diphosphate + UDP-N-acetyl-alpha-D-glucosamine (R00416, EC 2.7.7.23). Catalysed by bifunctional UDP-N-acetylglucosamine pyrophosphorylase / glucosamine-1-phosphate N-acetyltransferase: glmU.
(5) UDP-N-acetyl-alpha-D-glucosamine <=> UDP-N-acetyl-3-(1-carboxyvinyl)-D-glucosamine. Phosphoenolpyruvate + UDP-N-acetyl-alpha-D-glucosamine <=> UDP-N-acetyl-3-(1-carboxyvinyl)-D-glucosamine + Orthophosphate (R00660, EC 2.5.1.7). Catalysed by UDP-N-acetylglucosamine 1-carboxyvinyltransferase: murA (BDL_2257), BDL_4279.
(6) UDP-N-acetyl-3-(1-carboxyvinyl)-D-glucosamine <=> UDP-N-acetylmuramate. UDP-N-acetylmuramate + NAD+ <=> UDP-N-acetyl-3-(1-carboxyvinyl)-D-glucosamine + NADH + H+ (R03191, EC 1.3.1.98). Catalysed by UDP-N-acetylmuramate dehydrogenase: murB (BDL_1158). Alternatively: UDP-N-acetylmuramate + NADP+ <=> UDP-N-acetyl-3-(1-carboxyvinyl)-D-glucosamine + NADPH + H+ (R03192, EC 1.3.1.98). Catalysed by UDP-N-acetylmuramate dehydrogenase: murB.

Tryptophan biosynthesis, chorismate => tryptophan (module M00023, complete in this genome):
(1) Chorismate <=> Anthranilate. Chorismate + Ammonia <=> Anthranilate + Pyruvate + H2O (R00985, EC 4.1.3.27). Catalysed by anthranilate synthase component I: trpE (BDL_2365); anthranilate synthase component II: BDL_2364. Alternatively: Chorismate + L-Glutamine <=> Anthranilate + Pyruvate + L-Glutamate (R00986, EC 4.1.3.27). Catalysed by anthranilate synthase component I: trpE; anthranilate synthase component II: BDL_2364.
(2) Anthranilate <=> N-(5-Phospho-D-ribosyl)anthranilate. N-(5-Phospho-D-ribosyl)anthranilate + Diphosphate <=> Anthranilate + 5-Phospho-alpha-D-ribose 1-diphosphate (R01073, EC 2.4.2.18). Catalysed by anthranilate phosphoribosyltransferase: trpD (BDL_2363).
(3) N-(5-Phospho-D-ribosyl)anthranilate <=> 1-(2-Carboxyphenylamino)-1-deoxy-D-ribulose 5-phosphate (R03509, EC 5.3.1.24). Catalysed by phosphoribosylanthranilate isomerase: BDL_5053.
(4) 1-(2-Carboxyphenylamino)-1-deoxy-D-ribulose 5-phosphate <=> Indoleglycerol phosphate. 1-(2-Carboxyphenylamino)-1-deoxy-D-ribulose 5-phosphate <=> Indoleglycerol phosphate + CO2 + H2O (R03508, EC 4.1.1.48). Catalysed by indole-3-glycerol phosphate synthase: BDL_2362.
(5) Indoleglycerol phosphate <=> L-Tryptophan. L-Serine + Indoleglycerol phosphate <=> L-Tryptophan + D-Glyceraldehyde 3-phosphate + H2O (R02722, EC 4.2.1.20). Catalysed by tryptophan synthase alpha chain: trpA (BDL_5050); tryptophan synthase beta chain: trpB (BDL_5052).

Ornithine biosynthesis, glutamate => ornithine (module M00028, complete in this genome):
(1) L-Glutamate <=> N-Acetyl-L-glutamate. Acetyl-CoA + L-Glutamate <=> CoA + N-Acetyl-L-glutamate (R00259, EC 2.3.1.1). Catalysed by glutamate N-acetyltransferase / amino-acid N-acetyltransferase: argJ (BDL_2406); amino-acid N-acetyltransferase: argA (BDL_3164).
(2) N-Acetyl-L-glutamate <=> N-Acetyl-L-glutamate 5-phosphate. ATP + N-Acetyl-L-glutamate <=> ADP + N-Acetyl-L-glutamate 5-phosphate (R02649, EC 2.7.2.8). Catalysed by acetylglutamate kinase: argB (BDL_1792).
(3) N-Acetyl-L-glutamate 5-phosphate <=> N-Acetyl-L-glutamate 5-semialdehyde. N-Acetyl-L-glutamate 5-semialdehyde + Orthophosphate + NADP+ <=> N-Acetyl-L-glutamate 5-phosphate + NADPH + H+ (R03443, EC 1.2.1.38). Catalysed by N-acetyl-gamma-glutamyl-phosphate reductase: argC (BDL_2140).
(4) N-Acetyl-L-glutamate 5-semialdehyde <=> N-Acetylornithine. N-Acetylornithine + 2-Oxoglutarate <=> N-Acetyl-L-glutamate 5-semialdehyde + L-Glutamate (R02283, EC 2.6.1.11). Catalysed by acetylornithine/N-succinyldiaminopimelate aminotransferase: argD.
(5) N-Acetylornithine <=> L-Ornithine. N-Acetylornithine + H2O <=> Acetate + L-Ornithine (R00669, EC 3.5.1.16). Catalysed by acetylornithine deacetylase: argE (BDL_3448). Alternatively: N-Acetylornithine + L-Glutamate <=> L-Ornithine + N-Acetyl-L-glutamate (R02282, EC 2.3.1.35). Catalysed by glutamate N-acetyltransferase / amino-acid N-acetyltransferase: argJ.

Glyoxylate cycle (module M00012, complete in this genome):
(1) Acetyl-CoA + Oxaloacetate <=> Citrate. Reaction R00351 (BDL_1136, gltA, BDL_6099), as in step 1 of module M00009.
(2) Citrate <=> cis-Aconitate. Reaction R01325 (acnA), as in step 2 of module M00009.
(3) cis-Aconitate <=> Isocitrate. Reaction R01900 (acnA), as in step 2 of module M00009.
(4) Isocitrate <=> Glyoxylate. Isocitrate <=> Succinate + Glyoxylate (R00479, EC 4.1.3.1). Catalysed by isocitrate/methylisocitrate lyase: aceA.
(5) Acetyl-CoA + Glyoxylate <=> (S)-Malate. (S)-Malate + CoA <=> Acetyl-CoA + H2O + Glyoxylate (R00472, EC 2.3.3.9). Catalysed by malate synthase: aceB (BDL_3356).
(6) (S)-Malate <=> Oxaloacetate. Reaction R00342 (mdh), as in step 10 of module M00009.

Threonine biosynthesis, aspartate => homoserine => threonine (module M00018, complete in this genome):
(1) L-Aspartate <=> 4-Phospho-L-aspartate. Reaction R00480 (BDL_3304), as in step 1 of module M00016.
(2) 4-Phospho-L-aspartate <=> L-Aspartate 4-semialdehyde. Reaction R02291 (asd), as in step 2 of module M00016.
(3) L-Aspartate 4-semialdehyde <=> L-Homoserine. L-Homoserine + NAD+ <=> L-Aspartate 4-semialdehyde + NADH + H+ (R01773, EC 1.1.1.3). Catalysed by homoserine dehydrogenase: BDL_25. Alternatively: L-Homoserine + NADP+ <=> L-Aspartate 4-semialdehyde + NADPH + H+ (R01775, EC 1.1.1.3). Catalysed by homoserine dehydrogenase: BDL_25.
(4) L-Homoserine <=> O-Phospho-L-homoserine. ATP + L-Homoserine <=> ADP + O-Phospho-L-homoserine (R01771, EC 2.7.1.39). Catalysed by homoserine kinase type II: thrB (BDL_5177).
(5) O-Phospho-L-homoserine <=> L-Threonine. O-Phospho-L-homoserine + H2O <=> L-Threonine + Orthophosphate (R01466, EC 4.2.3.1). Catalysed by threonine synthase: thrC (BDL_26).

Pyrimidine deoxyribonucleotide biosynthesis, UDP => dTTP (module M00938, complete in this genome):
(1) UDP <=> dUDP. Reaction R02018 (BDL_2447, BDL_3706, BDL_5757, BDL_2448), as in step 7 of module M00053.
(2) dUDP <=> dUTP. Reaction R02331 (BDL_57), as in step 8 of module M00053.
(3) dUTP <=> dUMP. dUTP + H2O <=> dUMP + Diphosphate (R02100, EC 3.6.1.23). Catalysed by dUTP diphosphatase: dut (BDL_1120).
(4) dUMP <=> dTMP. dUMP + 5,10-Methylenetetrahydrofolate <=> Dihydrofolate + dTMP (R02101, EC 2.1.1.45). Catalysed by thymidylate synthase: thyA (BDL_2965), BDL_4392.
(5) dTMP <=> dTDP. ATP + dTMP <=> ADP + dTDP (R02094, EC 2.7.4.9). Catalysed by dTMP kinase: tmk (BDL_3514).
(6) dTDP <=> dTTP. ATP + dTDP <=> ADP + dTTP (R02093, EC 2.7.4.6). Catalysed by nucleoside-diphosphate kinase: BDL_57.

Adenine ribonucleotide degradation, AMP => Urate (module M00958, complete in this genome):
(1) AMP <=> IMP. Reaction R00181. No gene is listed for this step.
(2) IMP <=> Inosine. IMP + H2O <=> Inosine + Orthophosphate (R01126, EC 3.1.3.5). Catalysed by 5'/3'-nucleotidase: surE (BDL_49).
(3) From the substrate of step 1: AMP <=> Adenosine. AMP + H2O <=> Adenosine + Orthophosphate (R00183, EC 3.1.3.5). Catalysed by 5'/3'-nucleotidase: surE.
(4) Adenosine <=> Inosine. Adenosine + H2O <=> Inosine + Ammonia (R01560, EC 3.5.4.4). Catalysed by purine-nucleoside/S-methyl-5'-thioadenosine phosphorylase / adenosine deaminase: BDL_80.
(5) Inosine <=> Hypoxanthine. Inosine + Orthophosphate <=> Hypoxanthine + alpha-D-Ribose 1-phosphate (R01863, EC 2.4.2.1). Catalysed by purine-nucleoside/S-methyl-5'-thioadenosine phosphorylase / adenosine deaminase: BDL_80.
(6) Hypoxanthine <=> Xanthine. Hypoxanthine + NAD+ + H2O <=> Xanthine + NADH + H+ (R01768, EC 1.17.1.4). Catalysed by xanthine dehydrogenase small subunit: xdhA (BDL_2718); xanthine dehydrogenase large subunit: xdhB (BDL_2719).
(7) Xanthine <=> Urate. Xanthine + NAD+ + H2O <=> Urate + NADH + H+ (R02103, EC 1.17.1.4). Catalysed by xanthine dehydrogenase small subunit: xdhA; xanthine dehydrogenase large subunit: xdhB.

Guanine ribonucleotide biosynthesis, IMP => GDP,GTP (module M00050, complete in this genome):
(1) IMP <=> Xanthosine 5'-phosphate. IMP + NAD+ + H2O <=> Xanthosine 5'-phosphate + NADH + H+ (R01130, EC 1.1.1.205). Catalysed by IMP dehydrogenase: guaB (BDL_3418).
(2) Xanthosine 5'-phosphate <=> GMP. ATP + Xanthosine 5'-phosphate + Ammonia <=> AMP + Diphosphate + GMP (R01230, EC 6.3.5.2). Catalysed by GMP synthase (glutamine-hydrolysing): BDL_1946, guaA (BDL_3420). Alternatively: ATP + Xanthosine 5'-phosphate + L-Glutamine + H2O <=> AMP + Diphosphate + GMP + L-Glutamate (R01231, EC 6.3.5.2). Catalysed by GMP synthase (glutamine-hydrolysing): BDL_1946, guaA.
(3) GMP <=> GDP. ATP + GMP <=> ADP + GDP (R00332, EC 2.7.4.8). Catalysed by guanylate kinase: gmk (BDL_2868).
(4) GDP <=> GTP. ATP + GDP <=> ADP + GTP (R00330, EC 2.7.4.6). Catalysed by nucleoside-diphosphate kinase: BDL_57.

Pyrimidine ribonucleotide biosynthesis, UMP => UDP/UTP,CDP/CTP (module M00052, complete in this genome):
(1) UMP <=> UDP. ATP + UMP <=> ADP + UDP (R00158, EC 2.7.4.22). Catalysed by uridylate kinase: pyrH (BDL_3390).
(2) UDP <=> UTP. ATP + UDP <=> ADP + UTP (R00156, EC 2.7.4.6). Catalysed by nucleoside-diphosphate kinase: BDL_57.
(3) UTP <=> CTP. ATP + UTP + Ammonia <=> ADP + Orthophosphate + CTP (R00571, EC 6.3.4.2). Catalysed by CTP synthase: pyrG (BDL_3217). Alternatively: ATP + UTP + L-Glutamine + H2O <=> ADP + Orthophosphate + CTP + L-Glutamate (R00573, EC 6.3.4.2). Catalysed by CTP synthase: pyrG.
(4) CTP <=> CDP. ATP + CDP <=> ADP + CTP (R00570, EC 2.7.4.6). Catalysed by nucleoside-diphosphate kinase: BDL_57.

ADP-LDmanHep biosynthesis, sedoheptulose-7P => ADP-LDmanHep (module M00064, complete in this genome):
(1) Sedoheptulose 7-phosphate <=> D-glycero-beta-D-manno-Heptose 7-phosphate (R05645, EC 5.3.1.28). Catalysed by D-sedoheptulose 7-phosphate isomerase: BDL_2102, gmhA (BDL_2650).
(2) D-glycero-beta-D-manno-Heptose 7-phosphate <=> D-glycero-beta-D-manno-Heptose 1,7-bisphosphate. ATP + D-glycero-beta-D-manno-Heptose 7-phosphate <=> ADP + D-glycero-beta-D-manno-Heptose 1,7-bisphosphate (R05646, EC 2.7.1.167). Catalysed by D-glycero-beta-D-manno-heptose-7-phosphate kinase: rfaE (BDL_2926).
(3) D-glycero-beta-D-manno-Heptose 1,7-bisphosphate <=> D-glycero-beta-D-manno-Heptose 1-phosphate. D-glycero-beta-D-manno-Heptose 1,7-bisphosphate + H2O <=> D-glycero-beta-D-manno-Heptose 1-phosphate + Orthophosphate (R05647, EC 3.1.3.82). Catalysed by D-glycero-D-manno-heptose 1,7-bisphosphate phosphatase: BDL_1338, gmhB (BDL_2652), BDL_5730.
(4) D-glycero-beta-D-manno-Heptose 1-phosphate <=> ADP-D-glycero-beta-D-manno-heptose. ATP + D-glycero-beta-D-manno-Heptose 1-phosphate <=> Diphosphate + ADP-D-glycero-beta-D-manno-heptose (R05644, EC 2.7.7.70). Catalysed by D-glycero-beta-D-manno-heptose 1-phosphate adenylyltransferase: rfaE (BDL_1586).
(5) ADP-D-glycero-beta-D-manno-heptose <=> ADP-L-glycero-beta-D-manno-heptose (R05176, EC 5.1.3.20). Catalysed by ADP-L-glycero-D-manno-heptose 6-epimerase: rfaD (BDL_2927).

Tyrosine degradation, tyrosine => homogentisate (module M00044, complete in this genome):
(1) L-Tyrosine <=> 3-(4-Hydroxyphenyl)pyruvate. L-Tyrosine + 2-Oxoglutarate <=> 3-(4-Hydroxyphenyl)pyruvate + L-Glutamate (R00734, EC 2.6.1.57, 2.6.1.9). Catalysed by histidinol-phosphate aminotransferase: hisC, BDL_244, BDL_3996; aromatic-amino-acid transaminase: BDL_3595, tyrB (BDL_4092), tyrB (BDL_5670).
(2) 3-(4-Hydroxyphenyl)pyruvate <=> Homogentisate. 3-(4-Hydroxyphenyl)pyruvate + Oxygen <=> Homogentisate + CO2 (R02521, EC 1.13.11.27). Catalysed by 4-hydroxyphenylpyruvate dioxygenase: hppD (BDL_2147).
(3) Homogentisate <=> 4-Maleylacetoacetate. Homogentisate + Oxygen <=> 4-Maleylacetoacetate (R02519, EC 1.13.11.5). Catalysed by homogentisate 1,2-dioxygenase: hmgA (BDL_2707).
(4) 4-Maleylacetoacetate <=> 4-Fumarylacetoacetate (R03181, EC 5.2.1.2). Catalysed by maleylacetoacetate isomerase: maiA (BDL_1465).
(5) 4-Fumarylacetoacetate <=> Acetoacetate + Fumarate. Acetoacetate + Fumarate <=> 4-Fumarylacetoacetate + H2O (R01364, EC 3.7.1.2). Catalysed by fumarylacetoacetase: fahA (BDL_2708); fumarylacetoacetate (FAA) hydrolase: BDL_1592.

Histidine degradation, histidine => N-formiminoglutamate => glutamate (module M00045, complete in this genome):
(1) L-Histidine <=> Urocanate. L-Histidine <=> Urocanate + Ammonia (R01168, EC 4.3.1.3). Catalysed by histidine ammonia-lyase: hutH (BDL_3145).
(2) Urocanate <=> 4-Imidazolone-5-propanoate. 4-Imidazolone-5-propanoate <=> Urocanate + H2O (R02914, EC 4.2.1.49). Catalysed by urocanate hydratase: hutU (BDL_3147).
(3) 4-Imidazolone-5-propanoate <=> N-Formimino-L-glutamate. 4-Imidazolone-5-propanoate + H2O <=> N-Formimino-L-glutamate (R02288, EC 3.5.2.7). Catalysed by imidazolonepropionase: hutI (BDL_3149).
(4) N-Formimino-L-glutamate <=> N-Formyl-L-glutamate. N-Formimino-L-glutamate + H2O <=> N-Formyl-L-glutamate + Ammonia (R02286, EC 3.5.3.13). Catalysed by formimidoylglutamate deiminase: hutF (BDL_3150).
(5) N-Formyl-L-glutamate <=> L-Glutamate. N-Formyl-L-glutamate + H2O <=> Formate + L-Glutamate (R00525, EC 3.5.1.68). Catalysed by N-formylglutamate deformylase: hutG (BDL_3151).

Pantothenate biosynthesis, valine/L-aspartate => pantothenate (module M00119, complete in this genome):
(1) L-Valine <=> 3-Methyl-2-oxobutanoic acid. Reaction R01214 (ilvE), as in step 5 of module M00019.
(2) 3-Methyl-2-oxobutanoic acid <=> 2-Dehydropantoate. 5,10-Methylenetetrahydrofolate + 3-Methyl-2-oxobutanoic acid + H2O <=> Tetrahydrofolate + 2-Dehydropantoate (R01226, EC 2.1.2.11). Catalysed by 3-methyl-2-oxobutanoate hydroxymethyltransferase: panB (BDL_2621).
(3) 2-Dehydropantoate <=> (R)-Pantoate. (R)-Pantoate + NADP+ <=> 2-Dehydropantoate + NADPH + H+ (R02472, EC 1.1.1.169). Catalysed by 2-dehydropantoate 2-reductase: BDL_1140, BDL_1183, BDL_3475.
(4) New starting compound: L-Aspartate <=> beta-Alanine. L-Aspartate <=> beta-Alanine + CO2 (R00489, EC 4.1.1.11). Catalysed by aspartate 1-decarboxylase: panD (BDL_1046).
(5) (R)-Pantoate + beta-Alanine <=> Pantothenate. ATP + (R)-Pantoate + beta-Alanine <=> AMP + Diphosphate + Pantothenate (R02473, EC 6.3.2.1). Catalysed by pantoate--beta-alanine ligase: panC (BDL_1045).

Coenzyme A biosynthesis, pantothenate => CoA (module M00120, complete in this genome):
(1) Pantothenate <=> D-4'-Phosphopantothenate. ATP + Pantothenate <=> ADP + D-4'-Phosphopantothenate (R03018, EC 2.7.1.33). Catalysed by type III pantothenate kinase: coaX (BDL_1584).
(2) D-4'-Phosphopantothenate <=> (R)-4'-Phosphopantothenoyl-L-cysteine. CTP + D-4'-Phosphopantothenate + L-Cysteine <=> CMP + Diphosphate + (R)-4'-Phosphopantothenoyl-L-cysteine (R04231, EC 6.3.2.5). Catalysed by phosphopantothenoylcysteine decarboxylase / phosphopantothenate---cysteine ligase: coaBC (BDL_1119).
(3) (R)-4'-Phosphopantothenoyl-L-cysteine <=> Pantetheine 4'-phosphate. (R)-4'-Phosphopantothenoyl-L-cysteine <=> Pantetheine 4'-phosphate + CO2 (R03269, EC 4.1.1.36). Catalysed by phosphopantothenoylcysteine decarboxylase / phosphopantothenate---cysteine ligase: coaBC.
(4) Pantetheine 4'-phosphate <=> Dephospho-CoA. ATP + Pantetheine 4'-phosphate <=> Diphosphate + Dephospho-CoA (R03035, EC 2.7.7.3). Catalysed by pantetheine-phosphate adenylyltransferase: coaD (BDL_1462).
(5) Dephospho-CoA <=> CoA. ATP + Dephospho-CoA <=> ADP + CoA (R00130, EC 2.7.1.24). Catalysed by dephospho-CoA kinase: coaE (BDL_2411).

Biotin biosynthesis, pimeloyl-ACP/CoA => biotin (module M00123, complete in this genome):
(1) Pimeloyl-[acyl-carrier protein] <=> 8-Amino-7-oxononanoate. Pimeloyl-[acyl-carrier protein] + L-Alanine <=> 8-Amino-7-oxononanoate + Acyl-carrier protein + CO2 (R10124, EC 2.3.1.47). Catalysed by 8-amino-7-oxononanoate synthase: bioF (BDL_1616).
(2) New starting compound: Pimeloyl-CoA <=> 8-Amino-7-oxononanoate. Pimeloyl-CoA + L-Alanine <=> 8-Amino-7-oxononanoate + CoA + CO2 (R03210, EC 2.3.1.47). Catalysed by 8-amino-7-oxononanoate synthase: bioF.
(3) 8-Amino-7-oxononanoate <=> 7,8-Diaminononanoate. S-Adenosyl-L-methionine + 8-Amino-7-oxononanoate <=> S-Adenosyl-4-methylthio-2-oxobutanoate + 7,8-Diaminononanoate (R03231, EC 2.6.1.62). Catalysed by adenosylmethionine---8-amino-7-oxononanoate aminotransferase: bioA (BDL_1615).
(4) 7,8-Diaminononanoate <=> Dethiobiotin. ATP + 7,8-Diaminononanoate + CO2 <=> ADP + Orthophosphate + Dethiobiotin (R03182, EC 6.3.3.3). Catalysed by dethiobiotin synthetase: bioD (BDL_1617).
(5) Dethiobiotin <=> Biotin. Dethiobiotin + Sulfur donor + 2 S-Adenosyl-L-methionine + 2 e- + 2 H+ <=> Biotin + 2 L-Methionine + 2 5'-Deoxyadenosine (R01078, EC 2.8.1.6). Catalysed by biotin synthase: bioB (BDL_1618).

Homoprotocatechuate degradation, homoprotocatechuate => 2-oxohept-3-enedioate (module M00533, complete in this genome):
(1) 3,4-Dihydroxyphenylacetate <=> 2-Hydroxy-5-carboxymethylmuconate semialdehyde. 3,4-Dihydroxyphenylacetate + Oxygen <=> 2-Hydroxy-5-carboxymethylmuconate semialdehyde (R03303, EC 1.13.11.15). Catalysed by 3,4-dihydroxyphenylacetate 2,3-dioxygenase: hpaD (BDL_3926).
(2) 2-Hydroxy-5-carboxymethylmuconate semialdehyde <=> 5-Carboxymethyl-2-hydroxymuconate. 2-Hydroxy-5-carboxymethylmuconate semialdehyde + NAD+ + H2O <=> 5-Carboxymethyl-2-hydroxymuconate + NADH + H+ (R04418, EC 1.2.1.60). Catalysed by 5-carboxymethyl-2-hydroxymuconic-semialdehyde dehydrogenase: hpaE (BDL_3925).
(3) 5-Carboxymethyl-2-hydroxymuconate <=> 5-Carboxy-2-oxohept-3-enedioate (R04379, EC 5.3.3.10). Catalysed by 5-carboxymethyl-2-hydroxymuconate isomerase: BDL_3927.
(4) 5-Carboxy-2-oxohept-3-enedioate <=> 2-Hydroxyhepta-2,4-dienedioate. 5-Carboxy-2-oxohept-3-enedioate <=> 2-Hydroxyhepta-2,4-dienedioate + CO2 (R04380, EC 4.1.1.68). Catalysed by 5-oxopent-3-ene-1,2,5-tricarboxylate decarboxylase / 2-hydroxyhepta-2,4-diene-1,7-dioate isomerase: hpaG (BDL_3923), hpaG (BDL_3924).
(5) 2-Hydroxyhepta-2,4-dienedioate <=> 2-Oxohept-3-enedioate. 2-Oxohept-3-enedioate <=> 2-Hydroxyhepta-2,4-dienedioate (R04134, EC 5.3.3.-). Catalysed by 5-oxopent-3-ene-1,2,5-tricarboxylate decarboxylase / 2-hydroxyhepta-2,4-diene-1,7-dioate isomerase: hpaG.

Galactonate degradation, De Ley-Doudoroff pathway, galactonate => glycerate-3P (module M00552, complete in this genome):
(1) D-Galactonate <=> 2-Dehydro-3-deoxy-D-galactonate. D-Galactonate <=> 2-Dehydro-3-deoxy-D-galactonate + H2O (R03033, EC 4.2.1.6). Catalysed by galactonate dehydratase: BDL_1305.
(2) 2-Dehydro-3-deoxy-D-galactonate <=> 2-Dehydro-3-deoxy-6-phospho-D-galactonate. ATP + 2-Dehydro-3-deoxy-D-galactonate <=> ADP + 2-Dehydro-3-deoxy-6-phospho-D-galactonate (R03387, EC 2.7.1.58). Catalysed by 2-dehydro-3-deoxygalactonokinase: BDL_2469.
(3) 2-Dehydro-3-deoxy-6-phospho-D-galactonate <=> D-Glyceraldehyde 3-phosphate. 2-Dehydro-3-deoxy-6-phospho-D-galactonate <=> Pyruvate + D-Glyceraldehyde 3-phosphate (R01064, EC 4.1.2.21). Catalysed by 2-dehydro-3-deoxyphosphogalactonate aldolase: BDL_2470.
(4) D-Glyceraldehyde 3-phosphate <=> 3-Phospho-D-glyceroyl phosphate. Reaction R01061 (gap), as in step 6 of module M00001.
(5) 3-Phospho-D-glyceroyl phosphate <=> 3-Phospho-D-glycerate. Reaction R01512 (BDL_1231), as in step 7 of module M00001.

Arginine succinyltransferase pathway, arginine => glutamate (module M00879, complete in this genome):
(1) L-Arginine <=> N2-Succinyl-L-arginine. Succinyl-CoA + L-Arginine <=> CoA + N2-Succinyl-L-arginine (R00832, EC 2.3.1.109). Catalysed by arginine N-succinyltransferase: aruF (BDL_3101), astA (BDL_3102).
(2) N2-Succinyl-L-arginine <=> N2-Succinyl-L-ornithine. N2-Succinyl-L-arginine + 2 H2O <=> N2-Succinyl-L-ornithine + CO2 + 2 Ammonia (R04189, EC 3.5.3.23). Catalysed by succinylarginine dihydrolase: astB (BDL_3104).
